Pyruvate metabolism in Bacillus coagulans (strain 2-6)
Subsystem of Path2Models BMID000000140915, a genome-scale metabolic model of Bacillus coagulans (strain 2-6). It holds 44 reactions and 72 genes.
The model assigns no subsystems; reactions are grouped by the KEGG pathway of their KEGG reaction, so a group may be only a fragment of its pathway. Arrows are two-way because the pipeline did not curate directions.

reaction | equation | compartment | EC | gene rule | PMID
Acetyl-CoA:acetyl-CoA C-acetyltransferase | CoA + acetoacetyl-CoA(4-) <-> 2 acetyl-CoA(4-) | intracellular | 2.3.1.16, 2.3.1.9 | BCO26_0198 or BCO26_2834 | -
acetyl-CoA:enzyme N6-(dihydrolipoyl)lysine S-acetyltransferase | dihydrolipoylprotein + acetyl-CoA(4-) <-> CoA + [Dihydrolipoyllysine-residue acetyltransferase] S-acetyldihydrolipoyllysine | intracellular | 2.3.1.12 | BCO26_0964 or BCO26_1408 or BCO26_0962 or BCO26_0963 or BCO26_0965 or BCO26_1406 or BCO26_1407 or BCO26_1409 or BCO26_1640 | -
R03270 | H(+) + [Dihydrolipoyllysine-residue acetyltransferase] S-acetyldihydrolipoyllysine + Thiamine diphosphate <-> 2-Hydroxyethyl-ThPP + Enzyme N6-(lipoyl)lysine | intracellular | 1.2.4.1 | BCO26_0962 or BCO26_0963 or BCO26_1406 or BCO26_1407 or BCO26_0964 or BCO26_0965 or BCO26_1408 or BCO26_1409 or BCO26_1640 | -
pyruvate:thiamin diphosphate acetaldehydetransferase (decarboxylating) | H(+) + H(+) + pyruvate + Thiamine diphosphate <-> CO(2) + 2-Hydroxyethyl-ThPP | intracellular | 1.2.4.1, 2.2.1.6, 4.1.1.1 | BCO26_0962 or BCO26_0963 or BCO26_1406 or BCO26_1407 or BCO26_2303 or BCO26_2366 or BCO26_2367 or BCO26_0964 or BCO26_0965 or BCO26_1408 or BCO26_1409 or BCO26_1640 or MetaCyc_GHC1_983_MONOMER or MetaCyc_GHC1_1428_MONOMER | -
ATP:oxaloacetate carboxy-lyase (transphosphorylating;phosphoenolpyruvate-forming) | CO(2) + ADP + phosphoenolpyruvate <-> ATP + oxaloacetate | intracellular | 4.1.1.49 | BCO26_2067 or BCO26_0529 or MetaCyc_GHC1_545_MONOMER or MetaCyc_GHC1_2090_MONOMER | -
(S)-malate:NAD+ oxidoreductase | H(+) + NADH(2-) + oxaloacetate <-> NAD(+) + (S)-malate | intracellular | 1.1.1.299, 1.1.1.37, 1.1.1.38 | BCO26_1962 or MetaCyc_GHC1_1985_MONOMER or MetaCyc_GHC1_3007_MONOMER | -
(S)-malate hydro-lyase (fumarate-forming) | H2O + fumarate(2-) <-> (S)-malate | intracellular | 4.2.1.2 | BCO26_0741 or MetaCyc_GHC1_761_MONOMER | -
(S)-malate:NAD+ oxidoreductase (decarboxylating) | NAD(+) + (S)-malate <-> NADH(2-) + CO(2) + pyruvate | intracellular | 1.1.1.38, 1.1.1.39, 1.1.1.40, 4.1.1.3 | BCO26_1971 or MetaCyc_GHC1_1446_MONOMER or MetaCyc_GHC1_1994_MONOMER | -
phosphate:oxaloacetate carboxy-lyase (adding phosphate;phosphoenolpyruvate-forming) | H(+) + oxaloacetate + phosphate <-> CO(2) + H2O + phosphoenolpyruvate | intracellular | 4.1.1.31 | BCO26_0529 or BCO26_2067 | -
pyruvate:ubiquinone oxidoreductase | H2O + pyruvate + Ubiquinone <-> CO(2) + acetate + Ubiquinol | intracellular | 1.2.5.1 | BCO26_2902 | -
Acetaldehyde:NAD+ oxidoreductase | H2O + acetaldehyde + NAD(+) <-> 2 H(+) + NADH(2-) + acetate | intracellular | 1.17.1.4, 1.2.1.18, 1.2.1.19, 1.2.1.21, 1.2.1.22, 1.2.1.24, 1.2.1.28, 1.2.1.3, 1.2.1.31, 1.2.1.32, 1.2.1.36, 1.2.1.39, 1.2.1.41, 1.2.1.46, 1.2.1.47, 1.2.1.48, 1.2.1.5, 1.2.1.69, 1.2.1.8, 1.5.1.12 | BCO26_2141 or MetaCyc_GHC1_804_MONOMER or MetaCyc_GHC1_1298_MONOMER or MetaCyc_GHC1_2187_MONOMER | -
ATP:acetate phosphotransferase | acetyl phosphate(2-) + ADP <-> acetate + ATP | intracellular | 2.7.2.1, 2.7.2.15 | BCO26_1984 or MetaCyc_GHC1_913_MONOMER or MetaCyc_GHC1_2007_MONOMER | -
ATP:acetate adenylyltransferase | H(+) + acetate + ATP <-> diphosphate(3-) + acetyl AMP | intracellular | 6.2.1.1 | BCO26_1992 or BCO26_2022 | -
acetyl adenylate:CoA acetyltransferase | H(+) + AMP + acetyl-CoA(4-) <-> CoA + acetyl AMP | intracellular | 6.2.1.1 | BCO26_1992 or BCO26_2022 | -
ATP:pyruvate,phosphate phosphotransferase | pyruvate + ATP + phosphate <-> H(+) + diphosphate(3-) + AMP + phosphoenolpyruvate | intracellular | 2.7.9.1 | BCO26_1366 or MetaCyc_GHC1_1387_MONOMER | -
ATP:pyruvate 2-O-phosphotransferase | pyruvate + ATP <-> H(+) + ADP + phosphoenolpyruvate | intracellular | 2.7.1.40 | BCO26_1967 or BCO26_1556 or MetaCyc_GHC1_1990_MONOMER | -
NTP:pyruvate O2-phosphotransferase | pyruvate + ribonucleoside triphosphate <-> ribonucleoside diphosphate + phosphoenolpyruvate | intracellular | 2.7.1.40 | BCO26_1967 | -
GTP:oxaloacetate carboxy-lyase (adding GTP;phosphoenolpyruvate-forming) | H(+) + oxaloacetate + GTP <-> CO(2) + GDP(2-) + phosphoenolpyruvate | intracellular | 4.1.1.32 | BCO26_0529 or BCO26_2067 or MetaCyc_GHC1_545_MONOMER | -
pyruvate:ferredoxin 2-oxidoreductase (CoA-acetylating) | H(+) + CO(2) + reduced ferredoxin + acetyl-CoA(4-) <-> CoA + oxidized ferredoxin + pyruvate | intracellular | 1.2.7.-, 1.2.7.1 | BCO26_0962 or BCO26_0963 or BCO26_0964 or BCO26_0965 or BCO26_1406 or BCO26_1407 or BCO26_1408 or BCO26_1409 or BCO26_1640 or BCO26_2284 | -
(S)-Lactate:NAD+ oxidoreductase | H(+) + NADH(2-) + pyruvate <-> (S)-lactate + NAD(+) | intracellular | 1.1.1.27 | BCO26_0531 or BCO26_1424 or MetaCyc_GHC1_547_MONOMER or MetaCyc_GHC1_1446_MONOMER | -
(S)-Lactate:ferricytochrome-c 2-oxidoreductase | 2 H(+) + pyruvate + 2 ferrocytochrome c <-> (S)-lactate + 2 ferricytochrome c | intracellular | 1.1.2.3 | BCO26_0531 or BCO26_1424 | -
(S)-Lactate:oxaloacetate oxidoreductase | pyruvate + (S)-malate <-> (S)-lactate + oxaloacetate | intracellular | 1.1.99.7 | BCO26_0531 or BCO26_1424 | -
(S)-lactaldehyde:NAD+ oxidoreductase | H2O + (S)-lactaldehyde + NAD(+) <-> 2 H(+) + NADH(2-) + (S)-lactate | intracellular | 1.2.1.-, 1.2.1.21, 1.2.1.22 | MetaCyc_GHC1_257_MONOMER | -
enzyme N6-(dihydrolipoyl)lysine:NAD+ oxidoreductase | H(+) + NADH(2-) + Enzyme N6-(lipoyl)lysine <-> dihydrolipoylprotein + NAD(+) | intracellular | 1.8.1.4 | BCO26_0965 or BCO26_1409 or BCO26_1640 or BCO26_1275 or BCO26_1276 or BCO26_1637 or BCO26_1638 or BCO26_1639 or BCO26_0962 or BCO26_0963 or BCO26_0964 or BCO26_1406 or BCO26_1407 or BCO26_1408 | -
acetaldehyde:NAD+ oxidoreductase (CoA-acetylating) | H(+) + NADH(2-) + acetyl-CoA(4-) <-> CoA + acetaldehyde + NAD(+) | intracellular | 1.2.1.10 | BCO26_0567 or MetaCyc_GHC1_804_MONOMER or MetaCyc_GHC1_1298_MONOMER or MetaCyc_GHC1_2187_MONOMER | -
Acetaldehyde:NADP+ oxidoreductase | H2O + NADP(+) + acetaldehyde <-> 2 H(+) + acetate + NADPH | intracellular | 1.2.1.3, 1.2.1.4, 1.2.1.5 | BCO26_2141 | -
Acetyl phosphate phosphohydrolase | H2O + acetyl phosphate(2-) <-> H(+) + acetate + phosphate | intracellular | 3.6.1.7 | BCO26_1740 | -
diphosphate:acetate phosphotransferase | acetyl phosphate(2-) + phosphate <-> diphosphate(3-) + acetate | intracellular | 2.7.2.12 | BCO26_1984 | -
Acetate:CoA ligase (ADP-forming) | CoA + acetate + ATP <-> acetyl-CoA(4-) + ADP + phosphate | intracellular | 6.2.1.13 | BCO26_1992 or BCO26_2022 | -
acetyl-CoA:3-methyl-2-oxobutanoate C-acetyltransferase (thioester-hydrolysing, carboxymethyl-forming) | H2O + acetyl-CoA(4-) + 3-methyl-2-oxobutanoate <-> H(+) + CoA + (2S)-2-isopropylmalate(2-) | intracellular | 2.3.3.13, 4.1.3.12 | BCO26_2364 or MetaCyc_GHC1_2429_MONOMER | -
acetyl-CoA:phosphate acetyltransferase | CoA + acetyl phosphate(2-) <-> acetyl-CoA(4-) + phosphate | intracellular | 2.3.1.8 | BCO26_2850 or MetaCyc_GHC1_2925_MONOMER | -
Acetyl-CoA:formate C-acetyltransferase | CoA + pyruvate <-> acetyl-CoA(4-) + formate | intracellular | 1.97.1.4, 2.3.1.54 | BCO26_2284 or BCO26_0962 or BCO26_0963 or BCO26_0964 or BCO26_0965 or BCO26_1406 or BCO26_1407 or BCO26_1408 or BCO26_1409 or BCO26_1640 or MetaCyc_GHC1_2332_MONOMER | -
acetyl-CoA:glyoxylate C-acetyltransferase (thioester-hydrolysing, carboxymethyl-forming) | H2O + acetyl-CoA(4-) + glyoxylate <-> H(+) + CoA + (S)-malate | intracellular | 2.3.3.9, 4.1.3.2 | BCO26_2644 or MetaCyc_GHC1_2710_MONOMER | -
(S)-Malate:(acceptor) oxidoreductase | H(+) + FAD + (S)-malate <-> H(+) + FADH2 + oxaloacetate | intracellular | 1.1.5.4, 1.1.99.16 | BCO26_2932 | -
ITP:oxaloacetate carboxy-lyase (adding ITP; phosphoenolpyruvate-forming) | H(+) + CO(2) + phosphoenolpyruvate + IDP <-> ITP(3-) + oxaloacetate | intracellular | 4.1.1.32, 4.1.1.49 | BCO26_0529 or BCO26_2067 | -
(S)-malate:NADP+ oxidoreductase | H(+) + oxaloacetate + NADPH <-> NADP(+) + (S)-malate | intracellular | 1.1.1.299, 1.1.1.82 | BCO26_1962 or MetaCyc_GHC1_1446_MONOMER or MetaCyc_GHC1_1994_MONOMER | -
(S)-Malate:NADP+ oxidoreductase(oxaloacetate-decarboxylating) | CO(2) + pyruvate + NADPH <-> NADP(+) + (S)-malate | intracellular | 1.1.1.38, 1.1.1.39, 1.1.1.40, 4.1.1.3 | MetaCyc_GHC1_1446_MONOMER or MetaCyc_GHC1_1994_MONOMER | -
diphosphate:oxaloacetate carboxy-lyase (transphosphorylating;phosphoenolpyruvate-forming) | CO(2) + phosphoenolpyruvate + phosphate <-> diphosphate(3-) + oxaloacetate | intracellular | 4.1.1.38 | MetaCyc_GHC1_545_MONOMER | -
Pyruvate:carbon-dioxide ligase (ADP-forming) | pyruvate + ATP + bicarbonate <-> H(+) + oxaloacetate + ADP + phosphate | intracellular | 6.4.1.1 | MetaCyc_GHC1_1681_MONOMER | -
Acetyl-CoA:carbon-dioxide ligase (ADP-forming) | H(+) + malonyl-CoA(5-) + ADP + phosphate <-> acetyl-CoA(4-) + ATP + bicarbonate | intracellular | 6.4.1.2 | BCO26_1659 or BCO26_1660 or BCO26_1969 or BCO26_1970 | -
(R)-Lactate:NAD+ oxidoreductase | H(+) + NADH(2-) + pyruvate <-> (R)-lactate + NAD(+) | intracellular | 1.1.1.28 | BCO26_0912 | -
(R)-Lactaldehyde:NAD+ 2-oxidoreductase | H2O + NAD(+) + (R)-lactaldehyde <-> 2 H(+) + NADH(2-) + (R)-lactate | intracellular | 1.2.1.21, 1.2.1.23 | - | -
ATP:pyruvate,water phosphotransferase | H2O + pyruvate + ATP <-> 2 H(+) + AMP + phosphoenolpyruvate + phosphate | intracellular | 2.7.9.2 | BCO26_1967 or MetaCyc_GHC1_1387_MONOMER | -
Succinate:ubiquinone oxidoreductase | succinate(2-) + Ubiquinone <-> Ubiquinol + fumarate(2-) | intracellular | 1.3.5.1 | BCO26_1910 or BCO26_1911 or BCO26_1913 | -